Pathway: Biosynthesis of amino acids - Clostridium sp. LQ25
KEGG pathway clol01230
Organism: Clostridium sp. LQ25 (Prokaryotes > Bacteria > Clostridia > Clostridium)
Derived from the reference map by orthology, which does not show that the pathway is active here.
Only part of this genome's gene assignments is listed here.
Class: Pathway map

Valine/isoleucine biosynthesis, pyruvate => valine / 2-oxobutanoate => isoleucine (module M00019, complete in this genome)
(1) Pyruvate => (S)-2-Acetolactate. (S)-2-Acetolactate + CO2 <=> 2 Pyruvate (R00226, EC 2.2.1.6). Catalysed by acetolactate synthase I/II/III large subunit: ilvB (ONV75_01380); acetolactate synthase I/III small subunit: ilvN (ONV75_01350), ilvN (ONV75_11180).
(2) (S)-2-Acetolactate <=> 3-Hydroxy-3-methyl-2-oxobutanoic acid (R05071, EC 1.1.1.86). Catalysed by ketol-acid reductoisomerase: ilvC (ONV75_01290).
(3) 3-Hydroxy-3-methyl-2-oxobutanoic acid => (R)-2,3-Dihydroxy-3-methylbutanoate. (R)-2,3-Dihydroxy-3-methylbutanoate + NADP+ <=> 3-Hydroxy-3-methyl-2-oxobutanoic acid + NADPH + H+ (R04440, EC 1.1.1.86). Catalysed by ketol-acid reductoisomerase: ilvC.
- Alternative to steps 2-3: (S)-2-Acetolactate => (R)-2,3-Dihydroxy-3-methylbutanoate. (R)-2,3-Dihydroxy-3-methylbutanoate + NADP+ <=> (S)-2-Acetolactate + NADPH + H+ (R04439, EC 1.1.1.86). Catalysed by ketol-acid reductoisomerase: ilvC.
(4) (R)-2,3-Dihydroxy-3-methylbutanoate => 3-Methyl-2-oxobutanoic acid. (R)-2,3-Dihydroxy-3-methylbutanoate <=> 3-Methyl-2-oxobutanoic acid + H2O (R04441, EC 4.2.1.9). Catalysed by dihydroxy-acid dehydratase: ilvD (ONV75_01375).
(5) 3-Methyl-2-oxobutanoic acid <=> L-Valine. L-Valine + 2-Oxoglutarate <=> 3-Methyl-2-oxobutanoic acid + L-Glutamate (R01214, EC 2.6.1.42). Catalysed by branched-chain amino acid aminotransferase: ONV75_05660.
(6) New starting compound: 2-Oxobutanoate => (S)-2-Aceto-2-hydroxybutanoate. Pyruvate + 2-Oxobutanoate <=> (S)-2-Aceto-2-hydroxybutanoate + CO2 (R08648, EC 2.2.1.6). Catalysed by acetolactate synthase I/II/III large subunit: ilvB; acetolactate synthase I/III small subunit: ilvN.
(7) (S)-2-Aceto-2-hydroxybutanoate <=> (R)-3-Hydroxy-3-methyl-2-oxopentanoate (R05069, EC 1.1.1.86). Catalysed by ketol-acid reductoisomerase: ilvC.
(8) (R)-3-Hydroxy-3-methyl-2-oxopentanoate => (R)-2,3-Dihydroxy-3-methylpentanoate. (R)-2,3-Dihydroxy-3-methylpentanoate + NADP+ <=> (R)-3-Hydroxy-3-methyl-2-oxopentanoate + NADPH + H+ (R05068, EC 1.1.1.86). Catalysed by ketol-acid reductoisomerase: ilvC.
(9) (R)-2,3-Dihydroxy-3-methylpentanoate => (S)-3-Methyl-2-oxopentanoic acid. (R)-2,3-Dihydroxy-3-methylpentanoate <=> (S)-3-Methyl-2-oxopentanoic acid + H2O (R05070, EC 4.2.1.9). Catalysed by dihydroxy-acid dehydratase: ilvD.
(10) (S)-3-Methyl-2-oxopentanoic acid <=> L-Isoleucine. L-Isoleucine + 2-Oxoglutarate <=> (S)-3-Methyl-2-oxopentanoic acid + L-Glutamate (R02199, EC 2.6.1.42). Catalysed by branched-chain amino acid aminotransferase: ONV75_05660.

Lysine biosynthesis, succinyl-DAP pathway, aspartate => lysine (module M00016, complete in this genome)
(1) L-Aspartate => 4-Phospho-L-aspartate. ATP + L-Aspartate <=> ADP + 4-Phospho-L-aspartate (R00480, EC 2.7.2.4). Catalysed by aspartate kinase: ONV75_05055.
(2) 4-Phospho-L-aspartate => L-Aspartate 4-semialdehyde. L-Aspartate 4-semialdehyde + Orthophosphate + NADP+ <=> 4-Phospho-L-aspartate + NADPH + H+ (R02291, EC 1.2.1.11). Catalysed by aspartate-semialdehyde dehydrogenase: asd (ONV75_11220).
(3) L-Aspartate 4-semialdehyde => (2S,4S)-4-Hydroxy-2,3,4,5-tetrahydrodipicolinate. L-Aspartate 4-semialdehyde + Pyruvate <=> (2S,4S)-4-Hydroxy-2,3,4,5-tetrahydrodipicolinate + H2O (R10147, EC 4.3.3.7). Catalysed by 4-hydroxy-tetrahydrodipicolinate synthase: dapA (ONV75_07055), dapA (ONV75_15905).
(4) (2S,4S)-4-Hydroxy-2,3,4,5-tetrahydrodipicolinate => 2,3,4,5-Tetrahydrodipicolinate. 2,3,4,5-Tetrahydrodipicolinate + NAD+ + H2O <=> (2S,4S)-4-Hydroxy-2,3,4,5-tetrahydrodipicolinate + NADH + H+ (R04198, EC 1.17.1.8). Catalysed by 4-hydroxy-tetrahydrodipicolinate reductase: dapB (ONV75_07050). Alternatively: 2,3,4,5-Tetrahydrodipicolinate + NADP+ + H2O <=> (2S,4S)-4-Hydroxy-2,3,4,5-tetrahydrodipicolinate + NADPH + H+ (R04199, EC 1.17.1.8). Catalysed by 4-hydroxy-tetrahydrodipicolinate reductase: dapB.
(5) 2,3,4,5-Tetrahydrodipicolinate => N-Succinyl-2-L-amino-6-oxoheptanedioate. Succinyl-CoA + 2,3,4,5-Tetrahydrodipicolinate + H2O <=> CoA + N-Succinyl-2-L-amino-6-oxoheptanedioate (R04365, EC 2.3.1.117). Catalysed by 2,3,4,5-tetrahydropyridine-2,6-dicarboxylate N-succinyltransferase: dapD (ONV75_06980).
(6) N-Succinyl-2-L-amino-6-oxoheptanedioate => N-Succinyl-LL-2,6-diaminoheptanedioate. Reaction R04475.
(7) N-Succinyl-LL-2,6-diaminoheptanedioate => LL-2,6-Diaminoheptanedioate. N-Succinyl-LL-2,6-diaminoheptanedioate + H2O <=> Succinate + LL-2,6-Diaminoheptanedioate (R02734, EC 3.5.1.18). Catalysed by succinyl-diaminopimelate desuccinylase: pepV (ONV75_10525).
(8) LL-2,6-Diaminoheptanedioate <=> meso-2,6-Diaminoheptanedioate (R02735, EC 5.1.1.7). Catalysed by diaminopimelate epimerase: dapF (ONV75_11725).
(9) meso-2,6-Diaminoheptanedioate => L-Lysine. meso-2,6-Diaminoheptanedioate <=> L-Lysine + CO2 (R00451, EC 4.1.1.20). Catalysed by diaminopimelate decarboxylase: lysA (ONV75_15965).

Histidine biosynthesis, PRPP => histidine (module M00026, complete in this genome)
(1) 5-Phospho-alpha-D-ribose 1-diphosphate => 1-(5-Phospho-D-ribosyl)-ATP. 1-(5-Phospho-D-ribosyl)-ATP + Diphosphate <=> ATP + 5-Phospho-alpha-D-ribose 1-diphosphate (R01071, EC 2.4.2.17). Catalysed by ATP phosphoribosyltransferase: hisG (ONV75_13165); ATP phosphoribosyltransferase regulatory subunit: hisZ (ONV75_13170).
(2) 1-(5-Phospho-D-ribosyl)-ATP => Phosphoribosyl-AMP. 1-(5-Phospho-D-ribosyl)-ATP + H2O <=> Phosphoribosyl-AMP + Diphosphate (R04035, EC 3.6.1.31). Catalysed by phosphoribosyl-ATP pyrophosphohydrolase: hisE (ONV75_13125).
(3) Phosphoribosyl-AMP => 5-(5-Phospho-D-ribosylaminoformimino)-1-(5-phosphoribosyl)-imidazole-4-carboxamide. Phosphoribosyl-AMP + H2O <=> 5-(5-Phospho-D-ribosylaminoformimino)-1-(5-phosphoribosyl)-imidazole-4-carboxamide (R04037, EC 3.5.4.19). Catalysed by phosphoribosyl-AMP cyclohydrolase: hisI (ONV75_13130).
(4) 5-(5-Phospho-D-ribosylaminoformimino)-1-(5-phosphoribosyl)-imidazole-4-carboxamide <=> N-(5'-Phospho-D-1'-ribulosylformimino)-5-amino-1-(5''-phospho-D-ribosyl)-4-imidazolecarboxamide (R04640, EC 5.3.1.16). Catalysed by phosphoribosylformimino-5-aminoimidazole carboxamide ribotide isomerase: hisA (ONV75_13140).
(5) N-(5'-Phospho-D-1'-ribulosylformimino)-5-amino-1-(5''-phospho-D-ribosyl)-4-imidazolecarboxamide => D-erythro-1-(Imidazol-4-yl)glycerol 3-phosphate. N-(5'-Phospho-D-1'-ribulosylformimino)-5-amino-1-(5''-phospho-D-ribosyl)-4-imidazolecarboxamide + L-Glutamine <=> D-erythro-1-(Imidazol-4-yl)glycerol 3-phosphate + 1-(5'-Phosphoribosyl)-5-amino-4-imidazolecarboxamide + L-Glutamate (R04558, EC 4.3.2.10). Catalysed by imidazole glycerol-phosphate synthase subunit HisF: hisF (ONV75_13135); imidazole glycerol-phosphate synthase subunit HisH: hisH (ONV75_13145).
(6) D-erythro-1-(Imidazol-4-yl)glycerol 3-phosphate => 3-(Imidazol-4-yl)-2-oxopropyl phosphate. D-erythro-1-(Imidazol-4-yl)glycerol 3-phosphate <=> 3-(Imidazol-4-yl)-2-oxopropyl phosphate + H2O (R03457, EC 4.2.1.19). Catalysed by imidazoleglycerol-phosphate dehydratase: hisB (ONV75_13150).
(7) 3-(Imidazol-4-yl)-2-oxopropyl phosphate => L-Histidinol phosphate. Reaction R03243.
(8) L-Histidinol phosphate => L-Histidinol. L-Histidinol phosphate + H2O <=> L-Histidinol + Orthophosphate (R03013, EC 3.1.3.15). Catalysed by histidinol-phosphatase (PHP family): ONV75_07490, hisJ (ONV75_07500).
(9) L-Histidinol => L-Histidinal. L-Histidinol + NAD+ <=> L-Histidinal + NADH + H+ (R03012, EC 1.1.1.23). Catalysed by histidinol dehydrogenase: hisD (ONV75_13160).
(10) L-Histidinal => L-Histidine. L-Histidinal + H2O + NAD+ <=> L-Histidine + NADH + H+ (R01163, EC 1.1.1.23). Catalysed by histidinol dehydrogenase: hisD.

Pentose phosphate pathway, non-oxidative phase, fructose-6P => ribose-5P (module M00007, complete in this genome)
(1) D-Fructose 6-phosphate + D-Glyceraldehyde 3-phosphate <=> D-Erythrose 4-phosphate + D-Xylulose 5-phosphate (R01067, EC 2.2.1.1). Catalysed by transketolase: ONV75_13470, ONV75_16725.
(2) D-Erythrose 4-phosphate + D-Fructose 6-phosphate <=> Sedoheptulose 7-phosphate + D-Glyceraldehyde 3-phosphate. Sedoheptulose 7-phosphate + D-Glyceraldehyde 3-phosphate <=> D-Erythrose 4-phosphate + D-Fructose 6-phosphate (R08575, EC 2.2.1.2). Catalysed by transaldolase: fsa (ONV75_13515).
(3) Sedoheptulose 7-phosphate + D-Glyceraldehyde 3-phosphate <=> D-Ribose 5-phosphate + D-Xylulose 5-phosphate (R01641, EC 2.2.1.1). Catalysed by transketolase: ONV75_13470, ONV75_16725.
(4) D-Xylulose 5-phosphate <=> D-Ribulose 5-phosphate. D-Ribulose 5-phosphate <=> D-Xylulose 5-phosphate (R01529, EC 5.1.3.1). Catalysed by ribulose-phosphate 3-epimerase: rpe (ONV75_06180), rpe (ONV75_13510).
(5) D-Ribulose 5-phosphate <=> D-Ribose 5-phosphate. D-Ribose 5-phosphate <=> D-Ribulose 5-phosphate (R01056, EC 5.3.1.6). Catalysed by ribose 5-phosphate isomerase B: rpiB (ONV75_02420).

Glycolysis, core module involving three-carbon compounds (module M00002, complete in this genome)
(1) Glycerone phosphate <=> D-Glyceraldehyde 3-phosphate. D-Glyceraldehyde 3-phosphate <=> Glycerone phosphate (R01015, EC 5.3.1.1). Catalysed by triosephosphate isomerase (TIM): tpiA (ONV75_03125).
(2) D-Glyceraldehyde 3-phosphate <=> 3-Phospho-D-glyceroyl phosphate. D-Glyceraldehyde 3-phosphate + Orthophosphate + NAD+ <=> 3-Phospho-D-glyceroyl phosphate + NADH + H+ (R01061, EC 1.2.1.12). Catalysed by glyceraldehyde 3-phosphate dehydrogenase (phosphorylating): gap (ONV75_03115).
(3) 3-Phospho-D-glyceroyl phosphate <=> 3-Phospho-D-glycerate. Reaction R01512.
(4) 3-Phospho-D-glycerate <=> 2-Phospho-D-glycerate. 2-Phospho-D-glycerate <=> 3-Phospho-D-glycerate (R01518, EC 5.4.2.12). Catalysed by 2,3-bisphosphoglycerate-independent phosphoglycerate mutase: gpmI (ONV75_03130).
(5) 2-Phospho-D-glycerate <=> Phosphoenolpyruvate. 2-Phospho-D-glycerate <=> Phosphoenolpyruvate + H2O (R00658, EC 4.2.1.11). Catalysed by enolase 1/2/3: eno (ONV75_03140), eno (ONV75_17700).
(6) Phosphoenolpyruvate => Pyruvate. Reaction R00200.

Cysteine biosynthesis, serine => cysteine (module M00021, complete in this genome)
(1) L-Serine => O-Acetyl-L-serine. L-Serine + Acetyl-CoA <=> O-Acetyl-L-serine + CoA (R00586, EC 2.3.1.30). Catalysed by serine O-acetyltransferase: cysE (ONV75_03050).
(2) O-Acetyl-L-serine + Hydrogen sulfide => L-Cysteine. O-Acetyl-L-serine + Hydrogen sulfide <=> L-Cysteine + Acetate (R00897, EC 2.5.1.47). Catalysed by cysteine synthase: cysK (ONV75_03045).

Proline biosynthesis, glutamate => proline (module M00015, complete in this genome)
(1) L-Glutamate => L-Glutamyl 5-phosphate. ATP + L-Glutamate <=> ADP + L-Glutamyl 5-phosphate (R00239, EC 2.7.2.11). Catalysed by glutamate 5-kinase: proB (ONV75_00195).
(2) L-Glutamyl 5-phosphate => L-Glutamate 5-semialdehyde. Reaction R03313.
(3) L-Glutamate 5-semialdehyde => (S)-1-Pyrroline-5-carboxylate. L-Glutamate 5-semialdehyde <=> (S)-1-Pyrroline-5-carboxylate + H2O (R03314). Non-enzymatic.
(4) (S)-1-Pyrroline-5-carboxylate => L-Proline. L-Proline + NADP+ <=> (S)-1-Pyrroline-5-carboxylate + NADPH + H+ (R01251, EC 1.5.1.2). Catalysed by pyrroline-5-carboxylate reductase: proC (ONV75_17275).

Shikimate pathway, phosphoenolpyruvate + erythrose-4P => chorismate (module M00022, partly present)
(1) Phosphoenolpyruvate + D-Erythrose 4-phosphate => 2-Dehydro-3-deoxy-D-arabino-heptonate 7-phosphate. Phosphoenolpyruvate + D-Erythrose 4-phosphate + H2O <=> 2-Dehydro-3-deoxy-D-arabino-heptonate 7-phosphate + Orthophosphate (R01826, EC 2.5.1.54). Catalysed by 3-deoxy-7-phosphoheptulonate synthase: aroF (ONV75_14655), aroF (ONV75_14735).
(2) 2-Dehydro-3-deoxy-D-arabino-heptonate 7-phosphate => 3-Dehydroquinate. 2-Dehydro-3-deoxy-D-arabino-heptonate 7-phosphate <=> 3-Dehydroquinate + Orthophosphate (R03083, EC 4.2.3.4). Catalysed by 3-dehydroquinate synthase: aroB (ONV75_14730).
(3) 3-Dehydroquinate => 3-Dehydroshikimate. 3-Dehydroquinate <=> 3-Dehydroshikimate + H2O (R03084, EC 4.2.1.10). Catalysed by 3-dehydroquinate dehydratase I: aroD (ONV75_14660).
(4) 3-Dehydroshikimate => Shikimate. Reaction R02413.
(5) Shikimate => Shikimate 3-phosphate. Reaction R02412.
(6) Shikimate 3-phosphate => 5-O-(1-Carboxyvinyl)-3-phosphoshikimate. Phosphoenolpyruvate + Shikimate 3-phosphate <=> Orthophosphate + 5-O-(1-Carboxyvinyl)-3-phosphoshikimate (R03460, EC 2.5.1.19). Catalysed by 3-phosphoshikimate 1-carboxyvinyltransferase: aroA (ONV75_14725).
(7) 5-O-(1-Carboxyvinyl)-3-phosphoshikimate => Chorismate. 5-O-(1-Carboxyvinyl)-3-phosphoshikimate <=> Chorismate + Orthophosphate (R01714, EC 4.2.3.5). Catalysed by chorismate synthase: aroC (ONV75_14720).

Methionine biosynthesis, aspartate => homoserine => methionine (module M00017, partly present)
(1) L-Aspartate => 4-Phospho-L-aspartate. Reaction R00480 (ONV75_05055), as in step 1 of module M00016.
(2) 4-Phospho-L-aspartate => L-Aspartate 4-semialdehyde. Reaction R02291 (asd), as in step 2 of module M00016.
(3) L-Aspartate 4-semialdehyde => L-Homoserine. Reaction R01773 or R01775.
(4) L-Homoserine => O-Succinyl-L-homoserine. Succinyl-CoA + L-Homoserine <=> CoA + O-Succinyl-L-homoserine (R01777, EC 2.3.1.46). Catalysed by homoserine O-succinyltransferase/O-acetyltransferase: metA (ONV75_13305).
(5) O-Succinyl-L-homoserine => L-Cystathionine. Reaction R03260.
(6) From the product of step 3: L-Homoserine => O-Phospho-L-homoserine. ATP + L-Homoserine <=> ADP + O-Phospho-L-homoserine (R01771, EC 2.7.1.39). Catalysed by homoserine kinase: thrB (ONV75_13215).
(7) O-Phospho-L-homoserine => L-Cystathionine. Reaction R13363.
(8) L-Cystathionine => L-Homocysteine. Reaction R01286.
(9) L-Homocysteine => L-Methionine. 5-Methyltetrahydropteroyltri-L-glutamate + L-Homocysteine <=> Tetrahydropteroyltri-L-glutamate + L-Methionine (R04405, EC 2.1.1.14). Catalysed by 5-methyltetrahydropteroyltriglutamate--homocysteine methyltransferase: metE (ONV75_18250).

Isoleucine biosynthesis, pyruvate => 2-oxobutanoate (module M00535, partly present)
(1) Pyruvate => (R)-2-Methylmalate. Reaction R07399.
(2) (R)-2-Methylmalate => 2-Methylmaleate. (R)-2-Methylmalate <=> 2-Methylmaleate + H2O (R03896, EC 4.2.1.35). Catalysed by 3-isopropylmalate/(R)-2-methylmalate dehydratase large subunit: leuC (ONV75_01360); 3-isopropylmalate/(R)-2-methylmalate dehydratase small subunit: leuD (ONV75_01365).
(3) 2-Methylmaleate => D-erythro-3-Methylmalate. 2-Methylmaleate + H2O <=> D-erythro-3-Methylmalate (R03898, EC 4.2.1.35). Catalysed by 3-isopropylmalate/(R)-2-methylmalate dehydratase large subunit: leuC; 3-isopropylmalate/(R)-2-methylmalate dehydratase small subunit: leuD.
(4) D-erythro-3-Methylmalate => 2-Oxobutanoate. 2-Oxobutanoate + CO2 + NADH + H+ <=> D-erythro-3-Methylmalate + NAD+ (R00994, EC 1.1.1.85). Catalysed by 3-isopropylmalate dehydrogenase: leuB (ONV75_01370).

Formaldehyde assimilation, ribulose monophosphate pathway (module M00345, partly present)
(1) D-Ribulose 5-phosphate + Formaldehyde <=> D-arabino-Hex-3-ulose 6-phosphate. Reaction R05338.
(2) D-arabino-Hex-3-ulose 6-phosphate <=> D-Fructose 6-phosphate. Reaction R05339.
(3) D-Fructose 6-phosphate <=> D-Fructose 1,6-bisphosphate. ATP + D-Fructose 6-phosphate <=> ADP + D-Fructose 1,6-bisphosphate (R00756, EC 2.7.1.11). Catalysed by 6-phosphofructokinase 1: pfkA (ONV75_16610).
(4) D-Fructose 1,6-bisphosphate <=> D-Glyceraldehyde 3-phosphate. D-Fructose 1,6-bisphosphate <=> Glycerone phosphate + D-Glyceraldehyde 3-phosphate (R01068, EC 4.1.2.13). Catalysed by fructose-bisphosphate aldolase, class II: fba (ONV75_09340).

Arginine biosynthesis, ornithine => arginine (module M00844, partly present)
(1) Carbamoyl phosphate + L-Ornithine => L-Citrulline. Carbamoyl phosphate + L-Ornithine <=> Orthophosphate + L-Citrulline (R01398, EC 2.1.3.3). Catalysed by ornithine carbamoyltransferase: argF (ONV75_07495), argF (ONV75_14375).
(2) L-Citrulline + L-Aspartate => N-(L-Arginino)succinate. Reaction R01954.
(3) N-(L-Arginino)succinate => L-Arginine + Fumarate. N-(L-Arginino)succinate <=> Fumarate + L-Arginine (R01086, EC 4.3.2.1). Catalysed by argininosuccinate lyase: argH (ONV75_14350).

Further reactions
- N-Acetyl-L-glutamate => N-Acetyl-L-glutamate 5-phosphate. ATP + N-Acetyl-L-glutamate <=> ADP + N-Acetyl-L-glutamate 5-phosphate (R02649, EC 2.7.2.8). Catalysed by acetylglutamate kinase: argB (ONV75_14365).
- N-Acetyl-L-glutamate 5-phosphate => N-Acetyl-L-glutamate 5-semialdehyde. N-Acetyl-L-glutamate 5-semialdehyde + Orthophosphate + NADP+ <=> N-Acetyl-L-glutamate 5-phosphate + NADPH + H+ (R03443, EC 1.2.1.38). Catalysed by N-acetyl-gamma-glutamyl-phosphate reductase: argC (ONV75_14355).
- L-Threonine => 2-Oxobutanoate. L-Threonine <=> 2-Oxobutanoate + Ammonia (R00996, EC 4.3.1.19). Catalysed by threonine dehydratase: ilvA (ONV75_12130).
- L-Methionine => S-Adenosyl-L-methionine. Orthophosphate + Diphosphate + S-Adenosyl-L-methionine <=> ATP + L-Methionine + H2O (R00177, EC 2.5.1.6). Catalysed by S-adenosylmethionine synthetase: metK (ONV75_02565).
- S-Adenosyl-L-methionine <=> S-Adenosyl-L-homocysteine (R10404, EC 2.1.1.-). Catalysed by putative AdoMet-dependent methyltransferase: ONV75_10455.
- 1-(2-Carboxyphenylamino)-1-deoxy-D-ribulose 5-phosphate => Indoleglycerol phosphate. 1-(2-Carboxyphenylamino)-1-deoxy-D-ribulose 5-phosphate <=> Indoleglycerol phosphate + CO2 + H2O (R03508, EC 4.1.1.48). Catalysed by indole-3-glycerol phosphate synthase: trpC (ONV75_09355).
- Indoleglycerol phosphate => L-Tryptophan. L-Serine + Indoleglycerol phosphate <=> L-Tryptophan + D-Glyceraldehyde 3-phosphate + H2O (R02722, EC 4.2.1.20). Catalysed by tryptophan synthase alpha chain: trpA (ONV75_20370).
- O-Phospho-L-homoserine => L-Threonine. O-Phospho-L-homoserine + H2O <=> L-Threonine + Orthophosphate (R01466, EC 4.2.3.1). Catalysed by threonine synthase: thrC (ONV75_13220).
- Chorismate <=> Prephenate (R01715, EC 5.4.99.5). Catalysed by chorismate mutase / prephenate dehydratase: pheA (ONV75_14715).
- Prephenate => Phenylpyruvate. Prephenate <=> Phenylpyruvate + H2O + CO2 (R01373, EC 4.2.1.51). Catalysed by chorismate mutase / prephenate dehydratase: pheA.
- L-Arogenate => L-Phenylalanine. L-Arogenate <=> L-Phenylalanine + H2O + CO2 (R00691, EC 4.2.1.51). Catalysed by chorismate mutase / prephenate dehydratase: pheA.
- 3-Methyl-2-oxobutanoic acid => alpha-Isopropylmalate. alpha-Isopropylmalate + CoA <=> Acetyl-CoA + 3-Methyl-2-oxobutanoic acid + H2O (R01213, EC 2.3.3.13). Catalysed by 2-isopropylmalate synthase: cimA (ONV75_01355), leuA (ONV75_08375).
- alpha-Isopropylmalate => (2R,3S)-3-Isopropylmalate. (2R,3S)-3-Isopropylmalate <=> alpha-Isopropylmalate (R10170, EC 4.2.1.33). Catalysed by 3-isopropylmalate/(R)-2-methylmalate dehydratase large subunit: leuC; 3-isopropylmalate/(R)-2-methylmalate dehydratase small subunit: leuD.
- (2R,3S)-3-Isopropylmalate => 4-Methyl-2-oxopentanoate. (2R,3S)-3-Isopropylmalate + NAD+ <=> 4-Methyl-2-oxopentanoate + CO2 + NADH + H+ (R10052, EC 1.1.1.85). Catalysed by 3-isopropylmalate dehydrogenase: leuB.
- L-Aspartate => L-Asparagine. ATP + L-Aspartate + Ammonia <=> AMP + Diphosphate + L-Asparagine (R00483, EC 6.3.1.1). Catalysed by aspartate--ammonia ligase: asnA (ONV75_05500).
- L-Aspartate => L-Asparagine. ATP + L-Aspartate + L-Glutamine + H2O <=> AMP + Diphosphate + L-Asparagine + L-Glutamate (R00578, EC 6.3.5.4). Catalysed by asparagine synthase (glutamine-hydrolysing): asnB (ONV75_05610).
- L-Glutamine => L-Glutamate. 2 L-Glutamate + NADP+ <=> L-Glutamine + 2-Oxoglutarate + NADPH + H+ (R00114, EC 1.4.1.13). Catalysed by glutamate synthase (NADPH) large chain: gltB (ONV75_05080); glutamate synthase (NADPH) small chain: ONV75_05085.
- L-Serine => Pyruvate. L-Serine <=> Pyruvate + Ammonia (R00220, EC 4.3.1.17, 4.3.1.19). Catalysed by L-serine dehydratase: sdaAA (ONV75_14310), sdaAB (ONV75_14315); threonine dehydratase: ilvA.
- (S)-1-Pyrroline-5-carboxylate => L-Proline. L-Proline + NAD+ <=> (S)-1-Pyrroline-5-carboxylate + NADH + H+ (R01248, EC 1.5.1.2). Catalysed by pyrroline-5-carboxylate reductase: proC.
- O-Phospho-L-serine => L-Cysteine. O-Phospho-L-serine + Hydrogen sulfide <=> L-Cysteine + Orthophosphate (R07274, EC 2.5.1.47). Catalysed by cysteine synthase: cysK.
- L-Histidinol => L-Histidine. L-Histidinol + 2 NAD+ + H2O <=> L-Histidine + 2 NADH + 2 H+ (R01158, EC 1.1.1.23). Catalysed by histidinol dehydrogenase: hisD.
- L-Leucine <=> 4-Methyl-2-oxopentanoate. L-Leucine + 2-Oxoglutarate <=> 4-Methyl-2-oxopentanoate + L-Glutamate (R01090, EC 2.6.1.42). Catalysed by branched-chain amino acid aminotransferase: ONV75_05660.

Modules complete in this genome
- Lysine biosynthesis, DAP aminotransferase pathway, aspartate => lysine (M00527)
- Valine/isoleucine biosynthesis, pyruvate => valine / 2-oxobutanoate => isoleucine (M00019)
- Cysteine biosynthesis, serine => cysteine (M00021)
- Tryptophan biosynthesis, chorismate => tryptophan (M00023)
- Histidine biosynthesis, PRPP => histidine (M00026)
- Ornithine biosynthesis, glutamate => ornithine (M00028)
- Glycolysis, core module involving three-carbon compounds (M00002)
- Pentose phosphate pathway, non-oxidative phase, fructose-6P => ribose-5P (M00007)
- Proline biosynthesis, glutamate => proline (M00015)
- Lysine biosynthesis, succinyl-DAP pathway, aspartate => lysine (M00016)
- Isoleucine biosynthesis, threonine => 2-oxobutanoate => isoleucine (M00570)
- Leucine biosynthesis, 2-oxoisovalerate => 2-oxoisocaproate (M00432)
